D-Glutamine and D-glutamate metabolism in Neisseria lactamica
Subsystem of 486.156 (emmamglass/ProbioticsAndWomensHealth), a genome-scale metabolic model of Neisseria lactamica. It holds 3 reactions and 4 genes.
The model file names no subsystems; reactions are grouped by the subsystem or pathway that their identifiers have in BiGG, VMH, KEGG or MetaCyc, so a group may be only a fragment of its pathway.
Gene identifiers with a prefix, such as sti:Sthe_1991, appear to be sequence matches in KEGG and can belong to other species.

reaction | equation | compartment | EC | gene rule | PMID
UDP-N-acetylmuramate:L-alanine ligase (ADP-forming) | L-Alanine + ATP + UDP-MurNAc → UDP-N-acetylmuramoyl-L-alanine + ADP + Phosphate + H+ | cytosol | 6.3.2.8 | sti:Sthe_1991 or nla:NLA_4730 | -
UDP-N-acetylmuramoyl-L-alanine:D-glutamate ligase(ADP-forming) | UDP-N-acetylmuramoyl-L-alanine + ATP + D-Glutamate → UDP-N-acetylmuramoyl-L-alanyl-D-glutamate + ADP + Phosphate + H+ | cytosol | 6.3.2.9 | ngo:NGO1535 | -
Glutamate Racemase | L-Glutamate ⇌ D-Glutamate | cytosol | 5.1.1.3 | nme:NMB0458 | -

Genes: sti:Sthe_1991, nla:NLA_4730, nme:NMB0458, ngo:NGO1535